AGORA2 Streptococcus agalactiae GB00651: Tyrosine metabolism
Organism: Streptococcus agalactiae GB00651
3 reactions and 9 genes.

1. 3, 4-Dihydroxyphenylethyleneglycol:NAD+ Oxidoreductase, EC 1.1.1.1
   3,4-Dihydroxymandelaldehyde + proton + Nicotinamide adenine dinucleotide - reduced <=> 3,4-Dihydroxyphenylethyleneglycol + Nicotinamide adenine dinucleotide  (cytosol)
   Genes: QOR44_RS07990 or SAG0335_RS119295 or SAG0335_RS119290

2. ATP:[protein]-L-tyrosine O-phosphotransferase (receptor-type)
   ATP + proton + Protein tyrosine <=> Protein Tyrosine Phosphate + ADP  (cytosol)
   Genes: WP_001215135.1 or WP_000884290.1 or WP_000162286.1 or WP_000728124.1

3. Tyrosine Transaminase, EC 2.6.1.1, 2.6.1.5, 2.6.1.57, 2.6.1.9
   2-Oxoglutarate + L-tyrosine <=> 3-(4-hydroxyphenyl)pyruvate + L-glutamate  (cytosol)
   Genes: 1154926.3.1504_21.peg or 1154926.3.400_18.peg

Genes: QOR44_RS07990, SAG0335_RS119295, SAG0335_RS119290, WP_001215135.1, WP_000884290.1, WP_000162286.1, WP_000728124.1, 1154926.3.1504_21.peg, 1154926.3.400_18.peg